bg11-EX_photon_e478.046-treatment_1h_31.5Context_Model (extrevaro/e-merlin), a genome-scale metabolic model of an organism or community that the file does not name: subsystems with one or two reactions
The model file names no subsystems; reactions are grouped by the subsystem or pathway that their identifiers have in BiGG, VMH, KEGG or MetaCyc, so a group may be only a fragment of its pathway.

Tyrosine metabolism
1. 3,4-Dihydroxyphenylethyleneglycol NAD+ oxidoreductase (34DHOXPEGOX), EC 1.1.1.1
   H+ + 3,4-Dihydroxymandelaldehyde + NADH <=> 3,4-Dihydroxyphenylethyleneglycol + NAD+  (cytosol)
   Genes: SGL_RS04900
2. 4 Hydroxyphenylpyruvateoxygen oxidoreductase (34HPPOR), EC 1.13.11.27
   3-(4-Hydroxyphenyl)pyruvate + O2 => Homogentisate C8H7O4 + CO2  (cytosol)
   Genes: SGL_RS15355

beta-Alanine metabolism
1. Beta-Aminopropion aldehyde NAD+ oxidoreductase (BAMPPALDOX)
   H2O + NAD+ + Beta-Aminopropion aldehyde => 2 H+ + NADH + Beta-Alanine  (cytosol)
   Genes: SGL_RS15360

Tryptophan metabolism
1. Aldehyde dehydrogenase (indole-3-acetaldehyde, NAD) (ALDD20x), EC 1.2.1.3
   H2O + NAD+ + Indole 3 acetaldehyde C10H9NO => 2 H+ + NADH + Indole 3 acetate C10H8NO2  (cytosol)
   Genes: SGL_RS15360

Heme Degradation
1. Heme oxygenase 1 (HOXG), EC 1.14.99.3
   5 H+ + 3 NADPH + 3 O2 + Protoheme C34H30FeN4O4 => 3 H2O + 3 NADP+ + Biliverdin cytosol + Fe2+ + Carbon monoxide  (cytosol)
   Genes: SGL_RS03350 or SGL_RS10385
2. Nad(p)h biliverdin reductase (BILIRED), EC 1.3.1.24
   H+ + NADPH + Biliverdin cytosol => NADP+ + Bilirubin cytosol  (cytosol)
   Genes: SGL_RS02995

cyanophycin metabolism
1. Cyanophycinase (CYPHYC)
   2 H2O + Cyanophycin (multi-Larginyl-poli [L--aspartic acid]) polimer (n+2) => L-Aspartate + Cyanophycin (multi-Larginyl-poli [L--aspartic acid]) polimer (n) + L-Arginine  (cytosol)
   Genes: SGL_RS08655
2. Cyanophycin sinthetase (CYPHYS)
   2 ATP C10H12N5O13P3 + L-Aspartate + Cyanophycin (multi-Larginyl-poli [L--aspartic acid]) polimer (n) + L-Arginine => 2 ADP C10H12N5O10P2 + 2 H+ + 2 Phosphate + Cyanophycin (multi-Larginyl-poli [L--aspartic acid]) polimer (n+2)  (cytosol)
   Genes: SGL_RS08660

PHB byosynthesis
1. Acetoacetyl CoA reductase (AACOAR_syn), EC 1.1.1.36
   H+ + NADPH + Acetoacetyl-CoA => NADP+ + (R)-3-Hydroxybutyryl-CoA  (cytosol)
   Genes: SGL_RS08625
2. PHB synthetasa (PHBS_syn)
   (R)-3-Hydroxybutyryl-CoA + Growing PHB granule => CoA + PHB granule  (cytosol)
   Genes: SGL_RS06265 and SGL_RS06270

ROS Detoxification
1. Catalase (CAT), EC 1.11.1.21, 1.11.1.6
   2 Hydrogen peroxide => 2 H2O + O2  (cytosol)
   Genes: SGL_RS09095

Cofactor and Prosthetic Group Biosynthesis, Porphyrin and Chlorophyll Metabolism
1. Cobaltochelatase (COCHL), EC 6.6.1.2
   H2O + ATP C10H12N5O13P3 + Co2+ + Hydrogenobyrinate a,c diamide => ADP C10H12N5O10P2 + 2 H+ + Phosphate + Cob(II)yrinate a,c diamide  (cytosol)
   Genes: SGL_RS06070 or SGL_RS10270

Purine metabolism
1. Adenine phosphoribosyltransferase (ADPT2), EC 2.4.2.7
   5-Amino-1-(5-Phospho-D-ribosyl)imidazole-4-carboxamide + Diphosphate <=> 5-Phospho-alpha-D-ribose 1-diphosphate + C04051  (cytosol)
   Genes: SGL_RS09235

Nucleotide Metabolism
1. CTP synthase  NH3 (CTPS1), EC 6.3.4.2
   ATP C10H12N5O13P3 + Ammonium + UTP C9H11N2O15P3 => ADP C10H12N5O10P2 + 2 H+ + Phosphate + CTP C9H12N3O14P3  (cytosol)
   Genes: SGL_RS10805

Thiamine metabolism
1. 4 amino 5 hydroxymethyl 2 methylpyrimidine synthetase (AHMMPS)
   2 H+ + 5-amino-1-(5-phospho-D-ribosyl)imidazole => Phosphate + 4-Amino-5-hydroxymethyl-2-methylpyrimidine + Glycolaldehyde  (cytosol)
   Genes: SGL_RS15825
2. Thiazole synthesis from xylulose (THZSN_1)
   Oxidized ferredoxin + L-Cysteine + L-Tyrosine + 1-deoxy-D-xylulose => H2O + H+ + CO2 + Pyruvate + Ammonium + Reduced ferredoxin + 4-Hydroxy-benzyl alcohol + 4-Methyl-5-(2-hydroxyethyl)-thiazole  (cytosol)
   Genes: SGL_RS13810 or SGL_RS14260

IMP Biosynthesis
1. Phosphoribosylaminoimidazole carboxylase (AIRCr), EC 4.1.1.21
   CO2 + 5-amino-1-(5-phospho-D-ribosyl)imidazole <=> H+ + 5-amino-1-(5-phospho-D-ribosyl)imidazole-4-carboxylate  (cytosol)
   Genes: SGL_RS16805 and SGL_RS18210

Folate biosynthesis
1. Dihydroneopterin aldolase (DHNPA_1)
   Dihydroneopterin => Glycolaldehyde + 2 Amino 4 hydroxy 6 hydroxymethyl 7 8 dihydropteridine C7H9N5O2  (cytosol)
   Genes: SGL_RS11510

Glycerolipid metabolism
1. D-Glyceraldehyde dehydrogenase (GLYALDDr), EC 1.2.1.3
   H2O + NAD+ + D-Glyceraldehyde <=> 2 H+ + NADH + (R)-Glycerate  (cytosol)
   Genes: SGL_RS15360

Glutathione metabolism
1. Glutathione peridoxase (GTHPi), EC 1.11.1.9
   Hydrogen peroxide + 2 Reduced glutathione <=> 2 H2O + Oxidized glutathione  (cytosol)
   Genes: SGL_RS08615 or SGL_RS11045

Fructose and mannose metabolism
1. D Fructose 1 phosphate D glyceraldehyde 3 phosphate lyase (FBA2), EC 4.1.2.13
   D-Fructose 1-phosphate <=> D-Glyceraldehyde + Dihydroxyacetone phosphate  (cytosol)
   Genes: SGL_RS11345 or SGL_RS13385
2. Mannose 1 phosphate guanylyltransferase (MAN1PT), EC 2.7.7.13
   H+ + GTP C10H12N5O14P3 + D-Mannose 1-phosphate => Diphosphate + GDP-D-mannose  (cytosol)
   Genes: SGL_RS11220 or SGL_RS17400

Cholesterol metabolism
1. Farnesyltranstransferase (FRTT), EC 2.5.1.29
   Farnesyl diphosphate + Isopentenyl diphosphate => Diphosphate + Geranylgeranyl diphosphate C20H33O7P2  (cytosol)
   Genes: SGL_RS02445

Hydrogen production
1. Bidirectional [NiFe] Hydrogenase (H2ASE_syn), EC 1.12.1.3, 1.12.1.5
   H+ + NADPH <=> NADP+ + Hydrogen  (cytosol)
   Genes: SGL_RS09725 and SGL_RS09740 and SGL_RS09745 and SGL_RS09755 and SGL_RS09760

Butanoate metabolism
1. HCO3 equilibration reaction (HCO3E), EC 4.2.1.1
   H2O + CO2 <=> H+ + Bicarbonate  (cytosol)
   Genes: SGL_RS10110 or SGL_RS13835

NAD Metabolism
1. NMN synthetase (NMNS), EC 2.4.2.12
   H+ + 5-Phospho-alpha-D-ribose 1-diphosphate + Nicotinamide => Diphosphate + NMN C11H14N2O8P  (cytosol)
   Genes: SGL_RS16035
2. Nicotinate-mononucleotide adenylyltransferase (NADS2), EC 6.3.5.1
   H2O + ATP C10H12N5O13P3 + L-Glutamine + Deamino-NAD+ => H+ + NAD+ + Diphosphate + L-Glutamate + AMP C10H12N5O7P  (cytosol)
   Genes: SGL_RS11255

Methylglyoxal Metabolism
1. Lactoylglutathione lyase (LGTHL), EC 4.4.1.5
   Reduced glutathione + Methylglyoxal <=> (R)-S-Lactoylglutathione  (cytosol)
   Genes: SGL_RS12955

Inositol phosphate metabolism
1. Myo Inositol 1 phosphate synthase (MI1PS), EC 5.5.1.4
   D-Glucose 6-phosphate => 1D-myo-Inositol 1-phosphate  (cytosol)
   Genes: SGL_RS06335 or SGL_RS09150

Starch and sucrose metabolism
1. Alpha glucosidase (MALT), EC 3.2.1.20
   H2O + Maltose C12H22O11 => 2 D-Glucose  (cytosol)
   Genes: SGL_RS03010

Cofactor biosynthesis: Vitamin B12
1. Precorrin 5 <=> Precorrin 6X (R05219), EC 2.1.1.152
   H2O + S-Adenosyl-L-methionine + Precorrin 5 => H+ + Acetate + S-Adenosyl-L-homocysteine + Precorrin 6A  (cytosol)
   Genes: SGL_RS06435
2. Precorrin-8X methylmutase (PC8XM), EC 5.4.99.61
   H+ + Precorrin 8 => Hydrogenobyrinate  (cytosol)
   Genes: SGL_RS10490 or SGL_RS11320 or SGL_RS16080

Gluconeogenesis
1. Pyruvate dehydrogenase (lipoamide) (PDHa), EC 1.2.4.1
   H+ + Pyruvate + Lipoamide C8H15NOS2 => CO2 + S-Acetyldihydrolipoamide  (cytosol)
   Genes: SGL_RS06345
2. Pyruvate dehydrogenase (dihydrolipoamide) reversible (PDHbr), EC 2.3.1.12, 2.3.1.168
   CoA + S-Acetyldihydrolipoamide <=> Acetyl-CoA + Dihydrolipoamide C8H17NOS2  (cytosol)
   Genes: SGL_RS12465

Peptidoglycan biosynthesis
1. Peptidoglycan subunit synthesis Synechocystis sp. PCC6803 (PPTGS_Syn)
   Undecaprenyl-diphospho-N-acetylmuramoyl-(N-acetylglucosamine)-L-ala-D-glu-meso-2,6-diaminopimeloyl-D-ala-D-ala => H+ + Peptidoglycan subunit of Synechocystis sp. PCC8603 + Undecaprenyl diphosphate  (cytosol)
   Genes: SGL_RS04790 or SGL_RS05320
2. Flypase (PPTGF_Syn)
   Peptidoglycan subunit of Synechocystis sp. PCC8603 [cytosol] => Peptidoglycan subunit of Synechocystis sp. PCC8603 [periplasm]
   Genes: SGL_RS14090

Polyprenyl Metabolism
1. Decaprenyl synthase (DPPS), EC 2.5.1.91
   Farnesyl diphosphate + 7 Isopentenyl diphosphate => 7 Diphosphate + All trans Decaprenyl diphosphate  (cytosol)
   Genes: SGL_RS16700
2. Undecaprenyl-diphosphate synthase (UDPDPS)
   Isopentenyl diphosphate + All trans Decaprenyl diphosphate => Diphosphate + Undecaprenyl diphosphate  (cytosol)
   Genes: SGL_RS16700

Carbon fixation
1. Ribulose-bisphosphate carboxylase (RBCh), EC 1.13.11, 4.1.1.39
   O2 + D-Ribulose 1,5-bisphosphate => 2 H+ + 3-Phospho-D-glycerate + 2-Phosphoglycolate  (cytosol)
   Genes: SGL_RS13415 and SGL_RS13425

Pyrimidine metabolism
1. Pyruvate kinase(5) (PYK5), EC 2.7.1.40
   H+ + Phosphoenolpyruvate + IDP C10H11N4O11P2 => Pyruvate + ITP C10H11N4O14P3  (cytosol)
   Genes: SGL_RS07035 or SGL_RS15640

Central Metabolism
1. Ribulose-bisphosphate carboxylase (RBPC), EC 4.1.1.39
   H2O + CO2 + D-Ribulose 1,5-bisphosphate => 2 H+ + 2 3-Phospho-D-glycerate  (cytosol)
   Genes: SGL_RS13415 and SGL_RS13425

Nucleotides
1. Sulfate adenylyltransferase (SADT), EC 2.7.7.4
   ATP C10H12N5O13P3 + H+ + Sulfate => Adenosine 5'-phosphosulfate + Diphosphate  (cytosol)
   Genes: SGL_RS11000

Sulfur Cysteine and methionine metabolism
1. Ferredoxin-sulfite reductase (SULR_syn), EC 1.8.7.1
   8 H+ + 6 Reduced ferredoxin + Sulfite => 3 H2O + 6 Oxidized ferredoxin + Hydrogen sulfide  (cytosol)
   Genes: SGL_RS03380

Terpenoid Biosynthesis
1. Geranylgeranyl diphosphate reductase (GGDPR), EC 1.3.1.83
   3 H+ + 3 NADPH + Geranylgeranyl diphosphate C20H33O7P2 => 3 NADP+ + Phytyl diphosphate  (cytosol)
   Genes: SGL_RS11020

Transport: Thylakoid Membrane
1. O2 transport (diffusion), lumen (O2tu)
   O2 [thylakoid lumen] <=> O2 [cytosol]
2. H2O transport via diffusion (tilacoid) (H2Otu_syn)
   H2O [thylakoid lumen] <=> H2O [cytosol]
   Genes: SGL_RS08525

UREA CYCLE
1. Urease (UREA), EC 3.5.1.5
   H2O + 2 H+ + Urea CH4N2O => CO2 + 2 Ammonium  (cytosol)
   Genes: SGL_RS03920 and SGL_RS04405 and SGL_RS04480 and SGL_RS05890 and SGL_RS06645 and SGL_RS08455 and SGL_RS11790

Phylloquinone biosynthesis
1. Demethylphylloquinone methyltransferase (DMTPHT), EC 2.1.1.163
   S-Adenosyl-L-methionine + Demethylphylloquinone => H+ + S-Adenosyl-L-homocysteine + Phylloquinone  (cytosol)
   Genes: SGL_RS03195

Biomass and maintenance functions
1. Autotrophic Biomass Ecuation (BIOMASS_Ec_SynAuto)
   48.7499 H2O [cytosol] + 53.4862 ATP C10H12N5O13P3 [cytosol] + 0.000335 NADPH [cytosol] + 0.00011167 NADP+ [cytosol] + 0.23149 L-Aspartate [cytosol] + 4.4667e-05 NADH [cytosol] + 0.0017867 NAD+ [cytosol] + 0.03327 Putrescine [cytosol] + 0.13259 GTP C10H12N5O14P3 [cytosol] + 0.000279 Acetyl-CoA [cytosol] + 0.0034222 Beta-Carotene [cytosol] + 3.1267e-05 Malonyl CoA C24H33N7O19P3S [cytosol] + 0.0029056 Zeaxanthin [cytosol] + 0.0025182 Echinenone [cytosol] + 0.27871 L-Glutamate [cytosol] + 0.000223 S-Adenosyl-L-methionine [cytosol] + 0.0001675 CoA [cytosol] + 0.090279 L-Methionine [cytosol] + 0.000223 10-Formyltetrahydrofolate [cytosol] + 0.00022333 Riboflavin C17H20N4O6 [cytosol] + 0.00022333 5,6,7,8-Tetrahydrofolate [cytosol] + 0.01136 Ammonium [cytosol] + 0.39075 L-Alanine [cytosol] + 0.25602 L-Glutamine [cytosol] + 0.021191 Chlorophyll a [cytosol] + 0.000223 Adenosylcobalamin [cytosol] + 0.0030293 Co2+ [cytosol] + 0.0015338 Digalactosyl-diacylglycerol(n-C16 1) [cytosol] + 7.8137e-05 1,2-Diacyl-3-beta-D-galactosyl-sn-glycerol (n-C18 0) [cytosol] + 0.0003552 Digalactosyl-diacylglycerol(n-C18 0) [cytosol] + 0.00072349 1,2-Diacyl-3-beta-D-galactosyl-sn-glycerol (n-C18 1) [cytosol] + 0.00046418 Digalactosyl-diacylglycerol(n-C18 1) [cytosol] + 0.00072349 1,2-Diacyl-3-beta-D-galactosyl-sn-glycerol (n-C18 1) [cytosol] + 0.13735 UTP C9H11N2O15P3 [cytosol] + 0.00046418 Digalactosyl-diacylglycerol(n-C18 1) [cytosol] + 0.1241 CTP C9H12N3O14P3 [cytosol] + 0.0096572 1,2-Diacyl-3-beta-D-galactosyl-sn-glycerol (n-C18 2) [cytosol] + 0.0053017 Digalactosyl-diacylglycerol(n-C18 2) [cytosol] + 0.014397 1,2-Diacyl-3-beta-D-galactosyl-sn-glycerol (n-C18 3) [cytosol] + 0.011532 Digalactosyl-diacylglycerol(n-C18 3) [cytosol] + 7.2349e-05 1,2-Diacyl-3-beta-D-galactosyl-sn-glycerol (n-C18 3) [cytosol] + 0.00015136 Digalactosyl-diacylglycerol(n-C18 3) [cytosol] + 0.00043409 1,2-Diacyl-3-beta-D-galactosyl-sn-glycerol (n-C18 4) [cytosol] + 0.000223 Chorismate [cytosol] + 0.00062563 Digalactosyl-diacylglycerol(n-C18 4) [cytosol] + 0.045834 L-Cysteine [cytosol] + 0.23195 L-Arginine [cytosol] + 0.1926 L-Lysine [cytosol] + 0.18658 L-Asparagine [cytosol] + 0.33982 Glycine [cytosol] + 0.0002233 5,10-Methylenetetrahydrofolate [cytosol] + 0.21031 Glycogen C6H10O5 [cytosol] + 0.024022 DCTP C9H12N3O13P3 [cytosol] + 0.030329 1,2-Diacyl-3-beta-D-galactosyl-sn-glycerol (n-C16) [cytosol] + 0.020767 Digalactosyl-diacylglycerol(n-C16) [cytosol] + 0.0017653 1,2-Diacyl-3-beta-D-galactosyl-sn-glycerol (n-C16 1) [cytosol] + 0.000223 Reduced glutathione [cytosol] + 0.0075733 Magnesium [cytosol] + 0.006816 Fe2+ [cytosol] + 0.00022333 Protoheme C34H30FeN4O4 [cytosol] + 0.000223 Heme O C49H56FeN4O5 [cytosol] + 0.0002233 FAD [cytosol] + 0.000223 Heme A C49H55FeN4O6 [cytosol] + 0.085649 L-Histidine [cytosol] + 0.024092 DGTP C10H12N5O13P3 [cytosol] + 0.026402 DTTP C10H13N2O14P3 [cytosol] + 0.026311 DATP C10H12N5O12P3 [cytosol] + 0.0016142 Gamma-Carotene [cytosol] + 0.28889 L-Isoleucine [cytosol] + 0.23611 L-Proline [cytosol] + 0.26713 L-Serine [cytosol] + 0.52501 L-Leucine [cytosol] + 0.025228 Peptidoglycan subunit of Synechocystis sp. PCC8603 [periplasm] + 0.025228 Lipid A Disaccharide [cytosol] + 5.353e-05 Undecaprenyl diphosphate [cytosol] + 0.0079965 Phosphatidylglycerol (dihexadecanoyl, n-C16:0) [cytosol] + 0.000223 5-Methyltetrahydrofolate [cytosol] + 0.00013632 Phosphatidylglycerol (dihexadec-9-enoyl, n-C16:1) [cytosol] + 0.00027416 Phosphatidylglycerol (dioctadecanoyl, n-C18:0) [cytosol] + 0.00051025 Phosphatidylglycerol (dioctadec-11-enoyl, n-C18:1) [cytosol] + 0.00051025 Phosphatidylglycerol (dioctadec-9-enoyl, n-C18 1) [cytosol] + 0.0051823 Phosphatidylglycerol (dioctadec-9-12-dienoyl, n-C18 2) [cytosol] + 1e-06 Phosphatidylglycerol (dioctadec-6-9-12-trienoyl, n-C18 3) [cytosol] + 0.0012947 Phosphatidylglycerol (dioctadec-9-12-15-trienoyl, n-C18 3) [cytosol] + 0.003787 Sulfate [cytosol] + 1e-06 Phosphatidylglycerol (dioctadec-6-9-12-15-tetraenoyl, n-C18 4) [cytosol] + 0.18473 L-Phenylalanine [cytosol] + 0.31019 L-Valine [cytosol] + 0.0067443 Spermidine [cytosol] + 0.0016444 Phylloquinone [cytosol] + 0.023887 Sulfoquinovosyldiacylglycerol (n-C16 0) [cytosol] + 0.0027596 Sulfoquinovosyldiacylglycerol (n-C16 1) [cytosol] + 0.00025246 Sulfoquinovosyldiacylglycerol (n-C18 3) [cytosol] + 0.00052434 Sulfoquinovosyldiacylglycerol (n-C18 0) [cytosol] + 0.0030684 Sulfoquinovosyldiacylglycerol (n-C18 1) [cytosol] + 0.0030684 Sulfoquinovosyldiacylglycerol (n-C18 1) [cytosol] + 0.0081564 Sulfoquinovosyldiacylglycerol (n-C18 2) [cytosol] + 0.00034956 Sulfoquinovosyldiacylglycerol (n-C18 3) [cytosol] + 1e-06 Sulfoquinovosyldiacylglycerol (n-C18 4) [cytosol] + 0.003787 Sodium [cytosol] + 9.8267e-05 Succinyl-CoA [cytosol] + 0.25278 L-Threonine [cytosol] + 0.13426 L-Tyrosine [cytosol] + 1.4478e-05 Gamma-Tocopherol [cytosol] + 0.00026324 Alpha-Tocopherol [cytosol] + 0.00022376 Delta-Tocopherol [cytosol] + 1.4478e-05 Beta-Tocopherol [cytosol] + 0.1692 Potassium [cytosol] + 0.071297 L-Tryptophan [cytosol] + 0.0030293 Molybdate [cytosol] + 0.006816 Iron (Fe3+) [cytosol] + 0.003029 Manganese [cytosol] + 0.003008 Copper [cytosol] + 0.003008 Zinc [cytosol] + 0.004512 Calcium [cytosol] => 53.35 ADP C10H12N5O10P2 [cytosol] + 53.35 H+ [cytosol] + 0.63107 Diphosphate [cytosol] + 53.3462 Phosphate [cytosol]

Calvin cycle/Pentose phosphate pathway
1. Phosphoribulokinase (PRUK), EC 2.7.1.19
   ATP C10H12N5O13P3 + D-Ribulose 5-phosphate => ADP C10H12N5O10P2 + H+ + D-Ribulose 1,5-bisphosphate  (cytosol)
   Genes: SGL_RS11625

Photorespiration/Glyoxylate Degredation
1. Oxalate decarboxylase (OXADC), EC 4.1.1.2
   H+ + Oxalate => CO2 + Formate  (cytosol)
   Genes: SGL_RS06890

Amino acid metabolism: Cysteine and Methionine metabolism
1. DNA (cytosine-5-)-methyltransferase (DNAMTn2r), EC 2.1.1.37
   S-Adenosyl-L-methionine + DNA => H+ + S-Adenosyl-L-homocysteine + DNA 5-methylcytosine  (cytosol)
   Genes: SGL_RS13525

Glycogen and sucrose metabolism
1. Sucrose phosphate synthase (SPS), EC 2.4.1.14
   D-Fructose 6-phosphate + UDPglucose => H+ + UDP C9H11N2O12P2 + Sucrose 6-phosphate  (cytosol)
   Genes: SGL_RS16460
2. Sucrose-phosphate phosphatase (SPP), EC 3.1.3.24
   H2O + Sucrose 6-phosphate => Phosphate + Sucrose C12H22O11  (cytosol)
   Genes: SGL_RS11425

Phenylalanine metabolism
1. Phenylpyruvate:oxygen oxidoreductase (hydroxylating,decarboxylating) (PPOR), EC 1.13.11.27
   O2 + Phenylpyruvate => CO2 + 2-Hydroxyphenylacetate  (cytosol)
   Genes: SGL_RS15355

Urea cycle/amino group metabolism
1. Arginase (ARGN), EC 3.5.3.1
   H2O + L-Arginine => Urea CH4N2O + Ornithine  (cytosol)
   Genes: SGL_RS07800

Steroid biosynthesis
1. Squalene mutase (cyclizing) (SQLC), EC 5.4.99.17
   Squalene C30H50 => Diploptene  (cytosol)
   Genes: SGL_RS09110
2. Squalene mutase (cyclizing) (SQLC2), EC 4.2.1.129
   H2O + Squalene C30H50 => Diplopterol  (cytosol)
   Genes: SGL_RS09110